ecModel_batch (SysBioChalmers/EnzymeConstrained_humanModels): Reactions with no subsystem (part 1 of 6)
Organism: Homo sapiens
2530 reactions and 2530 genes.

reaction | equation | compartment | EC | gene rule | PMID
draw_prot_A0A087WXM9 | 40.8283 prot_pool -> prot_A0A087WXM9 | extracellular | - | MEIKIN | -
draw_prot_A1KZ92 | 163.685 prot_pool -> prot_A1KZ92 | extracellular | - | PXDNL | -
draw_prot_A1L3X0 | 33.3559 prot_pool -> prot_A1L3X0 | extracellular | - | ELOVL7 | -
draw_prot_A1Z1Q3 | 50.0494 prot_pool -> prot_A1Z1Q3 | extracellular | - | MACROD2 | -
draw_prot_A2A3K4 | 84.456 prot_pool -> prot_A2A3K4 | extracellular | - | PTPDC1 | -
draw_prot_A2RTX5 | 92.6445 prot_pool -> prot_A2RTX5 | extracellular | - | TARS3 | -
draw_prot_A2RU49 | 41.9327 prot_pool -> prot_A2RU49 | extracellular | - | HYKK | -
draw_prot_A5YM72 | 88.484 prot_pool -> prot_A5YM72 | extracellular | - | CARNS1 | -
draw_prot_A6NFH5 | 15.5644 prot_pool -> prot_A6NFH5 | extracellular | - | FABP12 | -
draw_prot_A6NG13 | 43.7426 prot_pool -> prot_A6NG13 | extracellular | - | MGAT4D | -
draw_prot_A6NK58 | 25.1952 prot_pool -> prot_A6NK58 | extracellular | - | LIPT2 | -
draw_prot_A6NKP2 | 46.8689 prot_pool -> prot_A6NKP2 | extracellular | - | SDR42E2 | -
draw_prot_B0YJ81 | 32.3875 prot_pool -> prot_B0YJ81 | extracellular | - | HACD1 | -
draw_prot_C9J202 | 24.1534 prot_pool -> prot_C9J202 | extracellular | - | ALG1L2 | -
draw_prot_C9JRZ8 | 36.5366 prot_pool -> prot_C9JRZ8 | extracellular | - | AKR1B15 | -
draw_prot_O00116 | 72.911 prot_pool -> prot_O00116 | extracellular | - | AGPS | -
draw_prot_O00141 | 48.9419 prot_pool -> prot_O00141 | extracellular | - | SGK1 | -
draw_prot_O00142 | 31.0045 prot_pool -> prot_O00142 | extracellular | - | TK2 | -
draw_prot_O00154 | 41.7957 prot_pool -> prot_O00154 | extracellular | - | ACOT7 | -
draw_prot_O00167 | 59.2316 prot_pool -> prot_O00167 | extracellular | - | EYA2 | -
draw_prot_O00204 | 41.3074 prot_pool -> prot_O00204 | extracellular | - | SULT2B1 | -
draw_prot_O00217 | 23.7049 prot_pool -> prot_O00217 | extracellular | - | NDUFS8 | -
draw_prot_O00219 | 62.9977 prot_pool -> prot_O00219 | extracellular | - | HAS3 | -
draw_prot_O00238 | 56.93 prot_pool -> prot_O00238 | extracellular | - | BMPR1B | -
draw_prot_O00311 | 63.8876 prot_pool -> prot_O00311 | extracellular | - | CDC7 | -
draw_prot_O00329 | 119.478 prot_pool -> prot_O00329 | extracellular | - | PIK3CD | -
draw_prot_O00330 | 54.122 prot_pool -> prot_O00330 | extracellular | - | PDHX | -
draw_prot_O00338 | 34.8797 prot_pool -> prot_O00338 | extracellular | - | SULT1C2 | -
draw_prot_O00400 | 60.9083 prot_pool -> prot_O00400 | extracellular | - | SLC33A1 | -
draw_prot_O00408 | 105.716 prot_pool -> prot_O00408 | extracellular | - | PDE2A | -
draw_prot_O00429 | 81.8765 prot_pool -> prot_O00429 | extracellular | - | DNM1L | -
draw_prot_O00443 | 190.678 prot_pool -> prot_O00443 | extracellular | - | PIK3C2A | -
draw_prot_O00444 | 108.971 prot_pool -> prot_O00444 | extracellular | - | PLK4 | -
draw_prot_O00469 | 84.6845 prot_pool -> prot_O00469 | extracellular | - | PLOD2 | -
draw_prot_O00483 | 9.36975 prot_pool -> prot_O00483 | extracellular | - | COXFA4 | -
draw_prot_O00506 | 48.1112 prot_pool -> prot_O00506 | extracellular | - | STK25 | -
draw_prot_O00519 | 63.0654 prot_pool -> prot_O00519 | extracellular | - | FAAH | -
draw_prot_O00743 | 35.1439 prot_pool -> prot_O00743 | extracellular | - | PPP6C | -
draw_prot_O00746 | 20.6585 prot_pool -> prot_O00746 | extracellular | - | NME4 | -
draw_prot_O00748 | 61.8064 prot_pool -> prot_O00748 | extracellular | - | CES2 | -
draw_prot_O00750 | 184.766 prot_pool -> prot_O00750 | extracellular | - | PIK3C2B | -
draw_prot_O00754 | 113.743 prot_pool -> prot_O00754 | extracellular | - | MAN2B1 | -
draw_prot_O00757 | 36.7427 prot_pool -> prot_O00757 | extracellular | - | FBP2 | -
draw_prot_O00763 | 276.539 prot_pool -> prot_O00763 | extracellular | - | ACACB | -
draw_prot_O00764 | 35.102 prot_pool -> prot_O00764 | extracellular | - | PDXK | -
draw_prot_O00767 | 41.5222 prot_pool -> prot_O00767 | extracellular | - | SCD | -
draw_prot_O14494 | 32.1557 prot_pool -> prot_O14494 | extracellular | - | PLPP1 | -
draw_prot_O14495 | 35.1157 prot_pool -> prot_O14495 | extracellular | - | PLPP3 | -
draw_prot_O14521 | 17.0429 prot_pool -> prot_O14521 | extracellular | - | SDHD | -
draw_prot_O14522 | 162.132 prot_pool -> prot_O14522 | extracellular | - | PTPRT | -
draw_prot_O14556 | 44.5008 prot_pool -> prot_O14556 | extracellular | - | GAPDHS | -
draw_prot_O14561 | 17.4172 prot_pool -> prot_O14561 | extracellular | - | NDUFAB1 | -
draw_prot_O14578 | 231.429 prot_pool -> prot_O14578 | extracellular | - | CIT | -
draw_prot_O14595 | 30.6638 prot_pool -> prot_O14595 | extracellular | - | CTDSP2 | -
draw_prot_O14638 | 100.123 prot_pool -> prot_O14638 | extracellular | - | ENPP3 | -
draw_prot_O14684 | 17.1022 prot_pool -> prot_O14684 | extracellular | - | PTGES | -
draw_prot_O14686 | 593.388 prot_pool -> prot_O14686 | extracellular | - | KMT2D | -
draw_prot_O14717 | 44.5961 prot_pool -> prot_O14717 | extracellular | - | TRDMT1 | -
draw_prot_O14730 | 59.0924 prot_pool -> prot_O14730 | extracellular | - | RIOK3 | -
draw_prot_O14732 | 31.3207 prot_pool -> prot_O14732 | extracellular | - | IMPA2 | -
draw_prot_O14733 | 47.4846 prot_pool -> prot_O14733 | extracellular | - | MAP2K7 | -
draw_prot_O14734 | 35.914 prot_pool -> prot_O14734 | extracellular | - | ACOT8 | -
draw_prot_O14735 | 23.5387 prot_pool -> prot_O14735 | extracellular | - | CDIPT | -
draw_prot_O14756 | 35.9653 prot_pool -> prot_O14756 | extracellular | - | HSD17B6 | -
draw_prot_O14757 | 54.4331 prot_pool -> prot_O14757 | extracellular | - | CHEK1 | -
draw_prot_O14772 | 66.5982 prot_pool -> prot_O14772 | extracellular | - | FPGT | -
draw_prot_O14773 | 61.2474 prot_pool -> prot_O14773 | extracellular | - | TPP1 | -
draw_prot_O14792 | 35.7727 prot_pool -> prot_O14792 | extracellular | - | HS3ST1 | -
draw_prot_O14829 | 75.7913 prot_pool -> prot_O14829 | extracellular | - | PPEF1 | -
draw_prot_O14830 | 86.5174 prot_pool -> prot_O14830 | extracellular | - | PPEF2 | -
draw_prot_O14832 | 38.5378 prot_pool -> prot_O14832 | extracellular | - | PHYH | -
draw_prot_O14880 | 16.5161 prot_pool -> prot_O14880 | extracellular | - | MGST3 | -
draw_prot_O14920 | 86.5632 prot_pool -> prot_O14920 | extracellular | - | IKBKB | -
draw_prot_O14936 | 105.122 prot_pool -> prot_O14936 | extracellular | - | CASK | -
draw_prot_O14939 | 105.986 prot_pool -> prot_O14939 | extracellular | - | PLD2 | -
draw_prot_O14949 | 9.90623 prot_pool -> prot_O14949 | extracellular | - | UQCRQ | -
draw_prot_O14957 | 6.56958 prot_pool -> prot_O14957 | extracellular | - | UQCR11 | -
draw_prot_O14965 | 45.8089 prot_pool -> prot_O14965 | extracellular | - | AURKA | -
draw_prot_O14975 | 70.3115 prot_pool -> prot_O14975 | extracellular | - | SLC27A2 | -
draw_prot_O14976 | 143.19 prot_pool -> prot_O14976 | extracellular | - | GAK | -
draw_prot_O14983 | 110.251 prot_pool -> prot_O14983 | extracellular | - | ATP2A1 | -
draw_prot_O14986 | 61.0357 prot_pool -> prot_O14986 | extracellular | - | PIP5K1B | -
draw_prot_O15021 | 284.376 prot_pool -> prot_O15021 | extracellular | - | MAST4 | -
draw_prot_O15047 | 186.033 prot_pool -> prot_O15047 | extracellular | - | SETD1A | -
draw_prot_O15056 | 165.537 prot_pool -> prot_O15056 | extracellular | - | SYNJ2 | -
draw_prot_O15067 | 144.733 prot_pool -> prot_O15067 | extracellular | - | PFAS | -
draw_prot_O15075 | 82.2232 prot_pool -> prot_O15075 | extracellular | - | DCLK1 | -
draw_prot_O15111 | 84.6389 prot_pool -> prot_O15111 | extracellular | - | CHUK | -
draw_prot_O15120 | 30.9141 prot_pool -> prot_O15120 | extracellular | - | AGPAT2 | -
draw_prot_O15121 | 37.8657 prot_pool -> prot_O15121 | extracellular | - | DEGS1 | -
draw_prot_O15146 | 97.0556 prot_pool -> prot_O15146 | extracellular | - | MUSK | -
draw_prot_O15194 | 31.1284 prot_pool -> prot_O15194 | extracellular | - | CTDSPL | -
draw_prot_O15217 | 25.7038 prot_pool -> prot_O15217 | extracellular | - | GSTA4 | -
draw_prot_O15228 | 77.1871 prot_pool -> prot_O15228 | extracellular | - | GNPAT | -
draw_prot_O15229 | 55.8096 prot_pool -> prot_O15229 | extracellular | - | KMO | -
draw_prot_O15239 | 8.0723 prot_pool -> prot_O15239 | extracellular | - | NDUFA1 | -
draw_prot_O15254 | 77.6285 prot_pool -> prot_O15254 | extracellular | - | ACOX3 | -
draw_prot_O15264 | 42.0892 prot_pool -> prot_O15264 | extracellular | - | MAPK13 | -
draw_prot_O15269 | 52.7434 prot_pool -> prot_O15269 | extracellular | - | SPTLC1 | -
draw_prot_O15270 | 62.9236 prot_pool -> prot_O15270 | extracellular | - | SPTLC2 | -
draw_prot_O15294 | 116.924 prot_pool -> prot_O15294 | extracellular | - | OGT | -
draw_prot_O15296 | 75.8562 prot_pool -> prot_O15296 | extracellular | - | ALOX15B | -
draw_prot_O15297 | 66.6747 prot_pool -> prot_O15297 | extracellular | - | PPM1D | -
draw_prot_O15305 | 28.0818 prot_pool -> prot_O15305 | extracellular | - | ENSG00000140650 | -
draw_prot_O15327 | 104.737 prot_pool -> prot_O15327 | extracellular | - | INPP4B | -
draw_prot_O15355 | 59.271 prot_pool -> prot_O15355 | extracellular | - | PPM1G | -
draw_prot_O15357 | 138.598 prot_pool -> prot_O15357 | extracellular | - | INPPL1 | -
draw_prot_O15382 | 44.2874 prot_pool -> prot_O15382 | extracellular | - | BCAT2 | -
draw_prot_O15460 | 60.9013 prot_pool -> prot_O15460 | extracellular | - | P4HA2 | -
draw_prot_O15466 | 43.8944 prot_pool -> prot_O15466 | extracellular | - | ST8SIA5 | -
draw_prot_O15488 | 55.1834 prot_pool -> prot_O15488 | extracellular | - | GYG2 | -
draw_prot_O15496 | 18.1531 prot_pool -> prot_O15496 | extracellular | - | PLA2G10 | -
draw_prot_O15498 | 22.4173 prot_pool -> prot_O15498 | extracellular | - | YKT6 | -
draw_prot_O15504 | 44.8712 prot_pool -> prot_O15504 | extracellular | - | NUP42 | -
draw_prot_O15528 | 56.5037 prot_pool -> prot_O15528 | extracellular | - | CYP27B1 | -
draw_prot_O15530 | 63.1512 prot_pool -> prot_O15530 | extracellular | - | PDPK1 | -
draw_prot_O15540 | 14.8887 prot_pool -> prot_O15540 | extracellular | - | FABP7 | -
draw_prot_O43172 | 58.4486 prot_pool -> prot_O43172 | extracellular | - | PRPF4 | -
draw_prot_O43174 | 56.1982 prot_pool -> prot_O43174 | extracellular | - | CYP26A1 | -
draw_prot_O43175 | 56.65 prot_pool -> prot_O43175 | extracellular | - | PHGDH | -
draw_prot_O43181 | 20.1078 prot_pool -> prot_O43181 | extracellular | - | NDUFS4 | -
draw_prot_O43187 | 69.4328 prot_pool -> prot_O43187 | extracellular | - | IRAK2 | -
draw_prot_O43252 | 70.8324 prot_pool -> prot_O43252 | extracellular | - | PAPSS1 | -
draw_prot_O43272 | 68.0015 prot_pool -> prot_O43272 | extracellular | - | PRODH | -
draw_prot_O43280 | 66.5671 prot_pool -> prot_O43280 | extracellular | - | TREH | -
draw_prot_O43283 | 108.295 prot_pool -> prot_O43283 | extracellular | - | MAP3K13 | -
draw_prot_O43286 | 45.1181 prot_pool -> prot_O43286 | extracellular | - | B4GALT5 | -
draw_prot_O43292 | 67.6228 prot_pool -> prot_O43292 | extracellular | - | GPAA1 | -
draw_prot_O43293 | 52.5351 prot_pool -> prot_O43293 | extracellular | - | DAPK3 | -
draw_prot_O43306 | 130.614 prot_pool -> prot_O43306 | extracellular | - | ADCY6 | -
draw_prot_O43314 | 140.405 prot_pool -> prot_O43314 | extracellular | - | PPIP5K2 | -
draw_prot_O43318 | 67.1956 prot_pool -> prot_O43318 | extracellular | - | MAP3K7 | -
draw_prot_O43353 | 61.1945 prot_pool -> prot_O43353 | extracellular | - | RIPK2 | -
draw_prot_O43426 | 173.102 prot_pool -> prot_O43426 | extracellular | - | SYNJ1 | -
draw_prot_O43451 | 209.85 prot_pool -> prot_O43451 | extracellular | - | MGAM | -
draw_prot_O43463 | 47.907 prot_pool -> prot_O43463 | extracellular | - | SUV39H1 | -
draw_prot_O43488 | 39.5887 prot_pool -> prot_O43488 | extracellular | - | AKR7A2 | -
draw_prot_O43505 | 47.1187 prot_pool -> prot_O43505 | extracellular | - | B4GAT1 | -
draw_prot_O43520 | 143.694 prot_pool -> prot_O43520 | extracellular | - | ATP8B1 | -
draw_prot_O43529 | 42.2064 prot_pool -> prot_O43529 | extracellular | - | CHST10 | -
draw_prot_O43570 | 39.4506 prot_pool -> prot_O43570 | extracellular | - | CA12 | -
draw_prot_O43674 | 21.7501 prot_pool -> prot_O43674 | extracellular | - | NDUFB5 | -
draw_prot_O43676 | 11.4018 prot_pool -> prot_O43676 | extracellular | - | NDUFB3 | -
draw_prot_O43677 | 8.73419 prot_pool -> prot_O43677 | extracellular | - | NDUFC1 | -
draw_prot_O43678 | 10.9215 prot_pool -> prot_O43678 | extracellular | - | NDUFA2 | -
draw_prot_O43683 | 122.374 prot_pool -> prot_O43683 | extracellular | - | BUB1 | -
draw_prot_O43688 | 32.5735 prot_pool -> prot_O43688 | extracellular | - | PLPP2 | -
draw_prot_O43704 | 34.8988 prot_pool -> prot_O43704 | extracellular | - | SULT1B1 | -
draw_prot_O43708 | 24.2121 prot_pool -> prot_O43708 | extracellular | - | GSTZ1 | -
draw_prot_O43741 | 30.302 prot_pool -> prot_O43741 | extracellular | - | PRKAB2 | -
draw_prot_O43766 | 41.9106 prot_pool -> prot_O43766 | extracellular | - | LIAS | -
draw_prot_O43776 | 62.9423 prot_pool -> prot_O43776 | extracellular | - | NARS1 | -
draw_prot_O43781 | 65.7132 prot_pool -> prot_O43781 | extracellular | - | DYRK3 | -
draw_prot_O43820 | 46.5008 prot_pool -> prot_O43820 | extracellular | - | HYAL3 | -
draw_prot_O43822 | 28.3401 prot_pool -> prot_O43822 | extracellular | - | CFAP410 | -
draw_prot_O43825 | 49.2129 prot_pool -> prot_O43825 | extracellular | - | B3GALT2 | -
draw_prot_O43837 | 42.1833 prot_pool -> prot_O43837 | extracellular | - | IDH3B | -
draw_prot_O43865 | 58.9508 prot_pool -> prot_O43865 | extracellular | - | AHCYL1 | -
draw_prot_O43909 | 104.748 prot_pool -> prot_O43909 | extracellular | - | EXTL3 | -
draw_prot_O43916 | 46.7143 prot_pool -> prot_O43916 | extracellular | - | CHST1 | -
draw_prot_O43920 | 12.5174 prot_pool -> prot_O43920 | extracellular | - | NDUFS5 | -
draw_prot_O43924 | 17.4198 prot_pool -> prot_O43924 | extracellular | - | PDE6D | -
draw_prot_O60218 | 36.0191 prot_pool -> prot_O60218 | extracellular | - | AKR1B10 | -
draw_prot_O60229 | 340.171 prot_pool -> prot_O60229 | extracellular | - | KALRN | -
draw_prot_O60240 | 55.99 prot_pool -> prot_O60240 | extracellular | - | PLIN1 | -
draw_prot_O60243 | 48.2257 prot_pool -> prot_O60243 | extracellular | - | HS6ST1 | -
draw_prot_O60266 | 128.959 prot_pool -> prot_O60266 | extracellular | - | ADCY3 | -
draw_prot_O60285 | 74.3048 prot_pool -> prot_O60285 | extracellular | - | NUAK1 | -
draw_prot_O60307 | 143.137 prot_pool -> prot_O60307 | extracellular | - | MAST3 | -
draw_prot_O60312 | 167.687 prot_pool -> prot_O60312 | extracellular | - | ATP10A | -
draw_prot_O60331 | 73.2594 prot_pool -> prot_O60331 | extracellular | - | PIP5K1C | -
draw_prot_O60346 | 184.671 prot_pool -> prot_O60346 | extracellular | - | PHLPP1 | -
draw_prot_O60427 | 51.9637 prot_pool -> prot_O60427 | extracellular | - | FADS1 | -
draw_prot_O60476 | 73.0028 prot_pool -> prot_O60476 | extracellular | - | MAN1A2 | -
draw_prot_O60488 | 79.1872 prot_pool -> prot_O60488 | extracellular | - | ACSL4 | -
draw_prot_O60494 | 398.732 prot_pool -> prot_O60494 | extracellular | - | CUBN | -
draw_prot_O60503 | 150.699 prot_pool -> prot_O60503 | extracellular | - | ADCY9 | -
draw_prot_O60512 | 43.9278 prot_pool -> prot_O60512 | extracellular | - | B4GALT3 | -
draw_prot_O60513 | 40.0406 prot_pool -> prot_O60513 | extracellular | - | B4GALT4 | -
draw_prot_O60543 | 24.6865 prot_pool -> prot_O60543 | extracellular | - | CIDEA | -
draw_prot_O60547 | 41.9492 prot_pool -> prot_O60547 | extracellular | - | GMDS | -
draw_prot_O60566 | 119.544 prot_pool -> prot_O60566 | extracellular | - | BUB1B | -
draw_prot_O60568 | 84.7844 prot_pool -> prot_O60568 | extracellular | - | PLOD3 | -
draw_prot_O60658 | 93.3032 prot_pool -> prot_O60658 | extracellular | - | PDE8A | -
draw_prot_O60671 | 31.8269 prot_pool -> prot_O60671 | extracellular | - | RAD1 | -
draw_prot_O60673 | 352.773 prot_pool -> prot_O60673 | extracellular | - | REV3L | -
draw_prot_O60674 | 130.672 prot_pool -> prot_O60674 | extracellular | - | JAK2 | -
draw_prot_O60701 | 55.0235 prot_pool -> prot_O60701 | extracellular | - | UGDH | -
draw_prot_O60725 | 31.9377 prot_pool -> prot_O60725 | extracellular | - | ICMT | -
draw_prot_O60729 | 56.801 prot_pool -> prot_O60729 | extracellular | - | CDC14B | -
draw_prot_O60733 | 89.9023 prot_pool -> prot_O60733 | extracellular | - | PLA2G6 | -
draw_prot_O60760 | 23.3436 prot_pool -> prot_O60760 | extracellular | - | HPGDS | -
draw_prot_O60762 | 29.634 prot_pool -> prot_O60762 | extracellular | - | DPM1 | -
draw_prot_O60825 | 58.4762 prot_pool -> prot_O60825 | extracellular | - | PFKFB2 | -
draw_prot_O60906 | 47.6452 prot_pool -> prot_O60906 | extracellular | - | SMPD2 | -
draw_prot_O60909 | 41.972 prot_pool -> prot_O60909 | extracellular | - | B4GALT2 | -
draw_prot_O60911 | 37.3289 prot_pool -> prot_O60911 | extracellular | - | CTSV | -
draw_prot_O75038 | 154.668 prot_pool -> prot_O75038 | extracellular | - | PLCH2 | -
draw_prot_O75061 | 99.9958 prot_pool -> prot_O75061 | extracellular | - | DNAJC6 | -
draw_prot_O75063 | 46.4321 prot_pool -> prot_O75063 | extracellular | - | FAM20B | -
draw_prot_O75106 | 83.6727 prot_pool -> prot_O75106 | extracellular | - | AOC2 | -
draw_prot_O75116 | 160.898 prot_pool -> prot_O75116 | extracellular | - | ROCK2 | -
draw_prot_O75147 | 206.945 prot_pool -> prot_O75147 | extracellular | - | OBSL1 | -
draw_prot_O75185 | 103.186 prot_pool -> prot_O75185 | extracellular | - | ATP2C2 | -
draw_prot_O75191 | 58.3817 prot_pool -> prot_O75191 | extracellular | - | XYLB | -
draw_prot_O75192 | 28.353 prot_pool -> prot_O75192 | extracellular | - | PEX11A | -
draw_prot_O75251 | 23.5635 prot_pool -> prot_O75251 | extracellular | - | NDUFS7 | -
draw_prot_O75306 | 52.5453 prot_pool -> prot_O75306 | extracellular | - | NDUFS2 | -
draw_prot_O75310 | 61.0377 prot_pool -> prot_O75310 | extracellular | - | UGT2B11 | -
draw_prot_O75319 | 38.9385 prot_pool -> prot_O75319 | extracellular | - | DUSP11 | -
draw_prot_O75342 | 80.3549 prot_pool -> prot_O75342 | extracellular | - | ALOX12B | -
draw_prot_O75354 | 53.2456 prot_pool -> prot_O75354 | extracellular | - | ENTPD6 | -
draw_prot_O75355 | 59.1045 prot_pool -> prot_O75355 | extracellular | - | ENTPD3 | -
draw_prot_O75356 | 47.5167 prot_pool -> prot_O75356 | extracellular | - | ENTPD5 | -
draw_prot_O75365 | 19.5346 prot_pool -> prot_O75365 | extracellular | - | PTP4A3 | -
draw_prot_O75380 | 13.7114 prot_pool -> prot_O75380 | extracellular | - | NDUFS6 | -
draw_prot_O75385 | 112.631 prot_pool -> prot_O75385 | extracellular | - | ULK1 | -
draw_prot_O75390 | 51.712 prot_pool -> prot_O75390 | extracellular | - | CS | -
draw_prot_O75414 | 21.1421 prot_pool -> prot_O75414 | extracellular | - | NME6 | -
draw_prot_O75417 | 289.617 prot_pool -> prot_O75417 | extracellular | - | POLQ | -
draw_prot_O75438 | 6.96113 prot_pool -> prot_O75438 | extracellular | - | NDUFB1 | -
draw_prot_O75452 | 35.6731 prot_pool -> prot_O75452 | extracellular | - | RDH16 | -
draw_prot_O75460 | 109.734 prot_pool -> prot_O75460 | extracellular | - | ERN1 | -
draw_prot_O75489 | 30.2412 prot_pool -> prot_O75489 | extracellular | - | NDUFS3 | -
draw_prot_O75509 | 71.8444 prot_pool -> prot_O75509 | extracellular | - | TNFRSF21 | -
draw_prot_O75521 | 43.5847 prot_pool -> prot_O75521 | extracellular | - | ECI2 | -
draw_prot_O75575 | 16.8708 prot_pool -> prot_O75575 | extracellular | - | CRCP | -
draw_prot_O75582 | 89.8644 prot_pool -> prot_O75582 | extracellular | - | RPS6KA5 | -
draw_prot_O75600 | 45.2849 prot_pool -> prot_O75600 | extracellular | - | GCAT | -
draw_prot_O75608 | 24.6695 prot_pool -> prot_O75608 | extracellular | - | LYPLA1 | -
draw_prot_O75610 | 40.8799 prot_pool -> prot_O75610 | extracellular | - | LEFTY1 | -
draw_prot_O75676 | 85.6051 prot_pool -> prot_O75676 | extracellular | - | RPS6KA4 | -
draw_prot_O75688 | 52.6421 prot_pool -> prot_O75688 | extracellular | - | PPM1B | -
draw_prot_O75694 | 155.198 prot_pool -> prot_O75694 | extracellular | - | NUP155 | -
draw_prot_O75715 | 25.2019 prot_pool -> prot_O75715 | extracellular | - | GPX5 | -
draw_prot_O75716 | 34.6557 prot_pool -> prot_O75716 | extracellular | - | STK16 | -
draw_prot_O75747 | 165.713 prot_pool -> prot_O75747 | extracellular | - | PIK3C2G | -
draw_prot_O75752 | 39.5114 prot_pool -> prot_O75752 | extracellular | - | B3GALNT1 | -
draw_prot_O75795 | 61.0949 prot_pool -> prot_O75795 | extracellular | - | UGT2B17 | -
draw_prot_O75828 | 30.85 prot_pool -> prot_O75828 | extracellular | - | CBR3 | -
draw_prot_O75844 | 54.8121 prot_pool -> prot_O75844 | extracellular | - | ZMPSTE24 | -
draw_prot_O75845 | 35.3004 prot_pool -> prot_O75845 | extracellular | - | SC5D | -
draw_prot_O75874 | 46.6587 prot_pool -> prot_O75874 | extracellular | - | IDH1 | -
draw_prot_O75881 | 58.2553 prot_pool -> prot_O75881 | extracellular | - | CYP7B1 | -
draw_prot_O75891 | 98.8282 prot_pool -> prot_O75891 | extracellular | - | ALDH1L1 | -
draw_prot_O75897 | 35.5195 prot_pool -> prot_O75897 | extracellular | - | SULT1C4 | -
draw_prot_O75907 | 55.278 prot_pool -> prot_O75907 | extracellular | - | DGAT1 | -
draw_prot_O75908 | 59.8959 prot_pool -> prot_O75908 | extracellular | - | SOAT2 | -
draw_prot_O75911 | 33.5481 prot_pool -> prot_O75911 | extracellular | - | DHRS3 | -
draw_prot_O75912 | 116.997 prot_pool -> prot_O75912 | extracellular | - | DGKI | -
draw_prot_O75914 | 62.3091 prot_pool -> prot_O75914 | extracellular | - | PAK3 | -
draw_prot_O75936 | 44.7144 prot_pool -> prot_O75936 | extracellular | - | BBOX1 | -
draw_prot_O75947 | 18.491 prot_pool -> prot_O75947 | extracellular | - | ATP5PD | -
draw_prot_O75962 | 346.897 prot_pool -> prot_O75962 | extracellular | - | TRIO | -
draw_prot_O75964 | 11.4283 prot_pool -> prot_O75964 | extracellular | - | ATP5MG | -
draw_prot_O76039 | 115.537 prot_pool -> prot_O76039 | extracellular | - | CDKL5 | -
draw_prot_O76062 | 46.4056 prot_pool -> prot_O76062 | extracellular | - | TM7SF2 | -
draw_prot_O76074 | 99.984 prot_pool -> prot_O76074 | extracellular | - | PDE5A | -
draw_prot_O76082 | 62.7512 prot_pool -> prot_O76082 | extracellular | - | SLC22A5 | -
draw_prot_O76083 | 68.4921 prot_pool -> prot_O76083 | extracellular | - | PDE9A | -
draw_prot_O94759 | 171.197 prot_pool -> prot_O94759 | extracellular | - | TRPM2 | -
draw_prot_O94766 | 37.1216 prot_pool -> prot_O94766 | extracellular | - | B3GAT3 | -
draw_prot_O94768 | 42.3437 prot_pool -> prot_O94768 | extracellular | - | STK17B | -
draw_prot_O94777 | 9.31222 prot_pool -> prot_O94777 | extracellular | - | DPM2 | -
draw_prot_O94788 | 56.7233 prot_pool -> prot_O94788 | extracellular | - | ALDH1A2 | -
draw_prot_O94804 | 112.134 prot_pool -> prot_O94804 | extracellular | - | STK10 | -
draw_prot_O94806 | 100.47 prot_pool -> prot_O94806 | extracellular | - | PRKD3 | -
draw_prot_O94808 | 76.9298 prot_pool -> prot_O94808 | extracellular | - | GFPT2 | -
draw_prot_O94921 | 53.0563 prot_pool -> prot_O94921 | extracellular | - | CDK14 | -
draw_prot_O94923 | 70.1001 prot_pool -> prot_O94923 | extracellular | - | GLCE | -
draw_prot_O94925 | 73.4605 prot_pool -> prot_O94925 | extracellular | - | GLS | -
draw_prot_O95045 | 35.527 prot_pool -> prot_O95045 | extracellular | - | UPP2 | -
draw_prot_O95050 | 28.8907 prot_pool -> prot_O95050 | extracellular | - | INMT | -
draw_prot_O95059 | 13.6929 prot_pool -> prot_O95059 | extracellular | - | RPP14 | -
draw_prot_O95139 | 15.489 prot_pool -> prot_O95139 | extracellular | - | NDUFB6 | -
draw_prot_O95154 | 37.206 prot_pool -> prot_O95154 | extracellular | - | AKR7A3 | -
draw_prot_O95167 | 9.27878 prot_pool -> prot_O95167 | extracellular | - | NDUFA3 | -
draw_prot_O95168 | 15.2085 prot_pool -> prot_O95168 | extracellular | - | NDUFB4 | -
draw_prot_O95169 | 21.7656 prot_pool -> prot_O95169 | extracellular | - | NDUFB8 | -
draw_prot_O95178 | 12.0583 prot_pool -> prot_O95178 | extracellular | - | NDUFB2 | -
draw_prot_O95237 | 25.7026 prot_pool -> prot_O95237 | extracellular | - | LRAT | -
draw_prot_O95263 | 98.9782 prot_pool -> prot_O95263 | extracellular | - | PDE8B | -
draw_prot_O95278 | 37.1572 prot_pool -> prot_O95278 | extracellular | - | EPM2A | -
draw_prot_O95292 | 27.2281 prot_pool -> prot_O95292 | extracellular | - | VAPB | -
draw_prot_O95298 | 14.1874 prot_pool -> prot_O95298 | extracellular | - | NDUFC2 | -
draw_prot_O95299 | 40.7502 prot_pool -> prot_O95299 | extracellular | - | NDUFA10 | -
draw_prot_O95336 | 27.5467 prot_pool -> prot_O95336 | extracellular | - | PGLS | -
draw_prot_O95340 | 69.5001 prot_pool -> prot_O95340 | extracellular | - | PAPSS2 | -
draw_prot_O95363 | 52.356 prot_pool -> prot_O95363 | extracellular | - | FARS2 | -
draw_prot_O95372 | 24.7368 prot_pool -> prot_O95372 | extracellular | - | LYPLA2 | -
draw_prot_O95382 | 142.595 prot_pool -> prot_O95382 | extracellular | - | MAP3K6 | -
draw_prot_O95394 | 59.8513 prot_pool -> prot_O95394 | extracellular | - | PGM3 | -
draw_prot_O95395 | 50.8631 prot_pool -> prot_O95395 | extracellular | - | GCNT3 | -
draw_prot_O95427 | 105.809 prot_pool -> prot_O95427 | extracellular | - | PIGN | -
draw_prot_O95455 | 40.2133 prot_pool -> prot_O95455 | extracellular | - | TGDS | -
draw_prot_O95470 | 63.5232 prot_pool -> prot_O95470 | extracellular | - | SGPL1 | -
draw_prot_O95477 | 254.3 prot_pool -> prot_O95477 | extracellular | - | ABCA1 | -
draw_prot_O95479 | 88.8921 prot_pool -> prot_O95479 | extracellular | - | H6PD | -
draw_prot_O95497 | 57.011 prot_pool -> prot_O95497 | extracellular | - | VNN1 | -
draw_prot_O95498 | 58.5024 prot_pool -> prot_O95498 | extracellular | - | VNN2 | -
draw_prot_O95544 | 49.2278 prot_pool -> prot_O95544 | extracellular | - | NADK | -
draw_prot_O95573 | 80.4192 prot_pool -> prot_O95573 | extracellular | - | ACSL3 | -
draw_prot_O95622 | 138.907 prot_pool -> prot_O95622 | extracellular | - | ADCY5 | -
draw_prot_O95674 | 51.4174 prot_pool -> prot_O95674 | extracellular | - | CDS2 | -
draw_prot_O95677 | 69.5045 prot_pool -> prot_O95677 | extracellular | - | EYA4 | -
draw_prot_O95747 | 58.0217 prot_pool -> prot_O95747 | extracellular | - | OXSR1 | -
draw_prot_O95749 | 34.8704 prot_pool -> prot_O95749 | extracellular | - | GGPS1 | -
draw_prot_O95803 | 100.901 prot_pool -> prot_O95803 | extracellular | - | NDST3 | -
draw_prot_O95819 | 142.1 prot_pool -> prot_O95819 | extracellular | - | MAP4K4 | -
draw_prot_O95822 | 55.0029 prot_pool -> prot_O95822 | extracellular | - | MLYCD | -
draw_prot_O95835 | 126.869 prot_pool -> prot_O95835 | extracellular | - | LATS1 | -
draw_prot_O95848 | 24.1181 prot_pool -> prot_O95848 | extracellular | - | NUDT14 | -
draw_prot_O95864 | 52.2587 prot_pool -> prot_O95864 | extracellular | - | FADS2 | -
draw_prot_O95954 | 58.9261 prot_pool -> prot_O95954 | extracellular | - | FTCD | -
draw_prot_O95992 | 31.7447 prot_pool -> prot_O95992 | extracellular | - | CH25H | -
draw_prot_O95998 | 21.0991 prot_pool -> prot_O95998 | extracellular | - | IL18BP | -
draw_prot_O96000 | 20.7765 prot_pool -> prot_O96000 | extracellular | - | NDUFB10 | -
draw_prot_O96007 | 20.9438 prot_pool -> prot_O96007 | extracellular | - | MOCS2 | -
draw_prot_O96009 | 45.3862 prot_pool -> prot_O96009 | extracellular | - | NAPSA | -
draw_prot_O96013 | 64.0718 prot_pool -> prot_O96013 | extracellular | - | PAK4 | -
draw_prot_O96017 | 60.9142 prot_pool -> prot_O96017 | extracellular | - | CHEK2 | -
draw_prot_O96024 | 41.5366 prot_pool -> prot_O96024 | extracellular | - | B3GALT4 | -
draw_prot_O96028 | 152.257 prot_pool -> prot_O96028 | extracellular | - | NSD2 | -
draw_prot_P00325 | 39.8541 prot_pool -> prot_P00325 | extracellular | - | ADH1B | -
draw_prot_P00326 | 39.8671 prot_pool -> prot_P00326 | extracellular | - | ADH1C | -
draw_prot_P00338 | 36.6884 prot_pool -> prot_P00338 | extracellular | - | LDHA | -
draw_prot_P00352 | 54.8612 prot_pool -> prot_P00352 | extracellular | - | ALDH1A1 | -
draw_prot_P00367 | 61.3973 prot_pool -> prot_P00367 | extracellular | - | GLUD1 | -
draw_prot_P00374 | 21.4525 prot_pool -> prot_P00374 | extracellular | - | DHFR | -
draw_prot_P00387 | 34.2347 prot_pool -> prot_P00387 | extracellular | - | CYB5R3 | -
draw_prot_P00390 | 56.2565 prot_pool -> prot_P00390 | extracellular | - | GSR | -
draw_prot_P00441 | 15.9355 prot_pool -> prot_P00441 | extracellular | - | SOD1 | -
draw_prot_P00450 | 122.204 prot_pool -> prot_P00450 | extracellular | - | CP | -
draw_prot_P00480 | 39.9347 prot_pool -> prot_P00480 | extracellular | - | OTC | -
draw_prot_P00491 | 32.1176 prot_pool -> prot_P00491 | extracellular | - | PNP | -
draw_prot_P00492 | 24.5791 prot_pool -> prot_P00492 | extracellular | - | HPRT1 | -
draw_prot_P00505 | 47.5172 prot_pool -> prot_P00505 | extracellular | - | GOT2 | -
draw_prot_P00519 | 122.872 prot_pool -> prot_P00519 | extracellular | - | ABL1 | -
draw_prot_P00533 | 134.276 prot_pool -> prot_P00533 | extracellular | - | EGFR | -
draw_prot_P00540 | 37.8194 prot_pool -> prot_P00540 | extracellular | - | MOS | -
draw_prot_P00558 | 44.6142 prot_pool -> prot_P00558 | extracellular | - | PGK1 | -
draw_prot_P00568 | 21.6346 prot_pool -> prot_P00568 | extracellular | - | AK1 | -
draw_prot_P00709 | 16.2247 prot_pool -> prot_P00709 | extracellular | - | LALBA | -
draw_prot_P00813 | 40.764 prot_pool -> prot_P00813 | extracellular | - | ADA | -
draw_prot_P00915 | 28.8699 prot_pool -> prot_P00915 | extracellular | - | CA1 | -
draw_prot_P00918 | 29.2457 prot_pool -> prot_P00918 | extracellular | - | CA2 | -
draw_prot_P00966 | 46.5298 prot_pool -> prot_P00966 | extracellular | - | ASS1 | -
draw_prot_P02647 | 30.7775 prot_pool -> prot_P02647 | extracellular | - | APOA1 | -
draw_prot_P02652 | 11.1748 prot_pool -> prot_P02652 | extracellular | - | APOA2 | -
draw_prot_P02774 | 52.9631 prot_pool -> prot_P02774 | extracellular | - | GC | -
draw_prot_P02794 | 21.2254 prot_pool -> prot_P02794 | extracellular | - | FTH1 | -
draw_prot_P04035 | 97.4753 prot_pool -> prot_P04035 | extracellular | - | HMGCR | -
draw_prot_P04040 | 59.7555 prot_pool -> prot_P04040 | extracellular | - | CAT | -
draw_prot_P04049 | 73.051 prot_pool -> prot_P04049 | extracellular | - | RAF1 | -
draw_prot_P04054 | 16.3596 prot_pool -> prot_P04054 | extracellular | - | PLA2G1B | -
draw_prot_P04066 | 53.6883 prot_pool -> prot_P04066 | extracellular | - | FUCA1 | -
draw_prot_P04075 | 39.4196 prot_pool -> prot_P04075 | extracellular | - | ALDOA | -
draw_prot_P04179 | 24.7218 prot_pool -> prot_P04179 | extracellular | - | SOD2 | -
draw_prot_P04180 | 49.5775 prot_pool -> prot_P04180 | extracellular | - | LCAT | -
draw_prot_P04181 | 48.5343 prot_pool -> prot_P04181 | extracellular | - | OAT | -
draw_prot_P04183 | 25.4685 prot_pool -> prot_P04183 | extracellular | - | TK1 | -
draw_prot_P04406 | 36.0528 prot_pool -> prot_P04406 | extracellular | - | GAPDH | -
draw_prot_P04424 | 51.6576 prot_pool -> prot_P04424 | extracellular | - | ASL | -
draw_prot_P04626 | 137.91 prot_pool -> prot_P04626 | extracellular | - | ERBB2 | -
draw_prot_P04629 | 87.4965 prot_pool -> prot_P04629 | extracellular | - | NTRK1 | -
draw_prot_P04746 | 57.7062 prot_pool -> prot_P04746 | extracellular | - | AMY2A | -
draw_prot_P04798 | 58.1648 prot_pool -> prot_P04798 | extracellular | - | CYP1A1 | -
draw_prot_P04818 | 35.7157 prot_pool -> prot_P04818 | extracellular | - | TYMS | -
draw_prot_P04843 | 68.5686 prot_pool -> prot_P04843 | extracellular | - | RPN1 | -
draw_prot_P04844 | 69.2832 prot_pool -> prot_P04844 | extracellular | - | RPN2 | -
draw_prot_P05023 | 112.895 prot_pool -> prot_P05023 | extracellular | - | ATP1A1 | -
draw_prot_P05026 | 35.0608 prot_pool -> prot_P05026 | extracellular | - | ATP1B1 | -
draw_prot_P05062 | 39.4726 prot_pool -> prot_P05062 | extracellular | - | ALDOB | -
draw_prot_P05091 | 56.3807 prot_pool -> prot_P05091 | extracellular | - | ALDH2 | -
draw_prot_P05093 | 57.37 prot_pool -> prot_P05093 | extracellular | - | CYP17A1 | -
draw_prot_P05108 | 60.1017 prot_pool -> prot_P05108 | extracellular | - | CYP11A1 | -
draw_prot_P05129 | 78.4471 prot_pool -> prot_P05129 | extracellular | - | PRKCG | -
draw_prot_P05164 | 83.8681 prot_pool -> prot_P05164 | extracellular | - | MPO | -
draw_prot_P05177 | 58.2938 prot_pool -> prot_P05177 | extracellular | - | CYP1A2 | -
draw_prot_P05181 | 56.8484 prot_pool -> prot_P05181 | extracellular | - | CYP2E1 | -
draw_prot_P05186 | 57.3042 prot_pool -> prot_P05186 | extracellular | - | ALPL | -
draw_prot_P05187 | 57.9534 prot_pool -> prot_P05187 | extracellular | - | ALPP | -
draw_prot_P05413 | 14.8578 prot_pool -> prot_P05413 | extracellular | - | FABP3 | -
draw_prot_P05496 | 14.2766 prot_pool -> prot_P05496 | extracellular | - | ATP5MC1 | -
draw_prot_P05771 | 76.8681 prot_pool -> prot_P05771 | extracellular | - | PRKCB | -
draw_prot_P06132 | 40.7866 prot_pool -> prot_P06132 | extracellular | - | UROD | -
draw_prot_P06133 | 60.5119 prot_pool -> prot_P06133 | extracellular | - | UGT2B4 | -
draw_prot_P06213 | 156.331 prot_pool -> prot_P06213 | extracellular | - | INSR | -
draw_prot_P06239 | 58 prot_pool -> prot_P06239 | extracellular | - | LCK | -
draw_prot_P06241 | 60.7612 prot_pool -> prot_P06241 | extracellular | - | FYN | -
draw_prot_P06280 | 48.7665 prot_pool -> prot_P06280 | extracellular | - | GLA | -
draw_prot_P06493 | 34.0951 prot_pool -> prot_P06493 | extracellular | - | CDK1 | -
draw_prot_P06576 | 56.5594 prot_pool -> prot_P06576 | extracellular | - | ATP5F1B | -
draw_prot_P06732 | 43.1006 prot_pool -> prot_P06732 | extracellular | - | CKM | -
draw_prot_P06733 | 47.1684 prot_pool -> prot_P06733 | extracellular | - | ENO1 | -
draw_prot_P06737 | 97.1475 prot_pool -> prot_P06737 | extracellular | - | PYGL | -
draw_prot_P06744 | 63.1464 prot_pool -> prot_P06744 | extracellular | - | GPI | -
draw_prot_P06746 | 38.1772 prot_pool -> prot_P06746 | extracellular | - | POLB | -
draw_prot_P06858 | 53.1619 prot_pool -> prot_P06858 | extracellular | - | LPL | -
draw_prot_P06865 | 60.7021 prot_pool -> prot_P06865 | extracellular | - | HEXA | -
draw_prot_P07098 | 45.2372 prot_pool -> prot_P07098 | extracellular | - | LIPF | -
draw_prot_P07099 | 52.9482 prot_pool -> prot_P07099 | extracellular | - | EPHX1 | -
draw_prot_P07101 | 58.5998 prot_pool -> prot_P07101 | extracellular | - | TH | -
draw_prot_P07148 | 14.2081 prot_pool -> prot_P07148 | extracellular | - | FABP1 | -
draw_prot_P07195 | 36.6381 prot_pool -> prot_P07195 | extracellular | - | LDHB | -
draw_prot_P07202 | 102.962 prot_pool -> prot_P07202 | extracellular | - | TPO | -
draw_prot_P07203 | 22.088 prot_pool -> prot_P07203 | extracellular | - | GPX1 | -
draw_prot_P07205 | 44.7957 prot_pool -> prot_P07205 | extracellular | - | PGK2 | -
draw_prot_P07311 | 11.2607 prot_pool -> prot_P07311 | extracellular | - | ACYP1 | -
draw_prot_P07327 | 39.8583 prot_pool -> prot_P07327 | extracellular | - | ADH1A | -
draw_prot_P07332 | 93.4959 prot_pool -> prot_P07332 | extracellular | - | FES | -
draw_prot_P07333 | 107.983 prot_pool -> prot_P07333 | extracellular | - | CSF1R | -
draw_prot_P07339 | 44.5518 prot_pool -> prot_P07339 | extracellular | - | CTSD | -
draw_prot_P07451 | 29.5571 prot_pool -> prot_P07451 | extracellular | - | CA3 | -
draw_prot_P07602 | 58.1121 prot_pool -> prot_P07602 | extracellular | - | PSAP | -
draw_prot_P07686 | 63.1107 prot_pool -> prot_P07686 | extracellular | - | HEXB | -
draw_prot_P07711 | 37.5637 prot_pool -> prot_P07711 | extracellular | - | CTSL | -
draw_prot_P07738 | 30.0049 prot_pool -> prot_P07738 | extracellular | - | BPGM | -
draw_prot_P07741 | 19.6076 prot_pool -> prot_P07741 | extracellular | - | APRT | -
draw_prot_P07814 | 170.589 prot_pool -> prot_P07814 | extracellular | - | EPRS1 | -
draw_prot_P07858 | 37.8212 prot_pool -> prot_P07858 | extracellular | - | CTSB | -
draw_prot_P07864 | 36.311 prot_pool -> prot_P07864 | extracellular | - | LDHC | -
draw_prot_P07902 | 43.3629 prot_pool -> prot_P07902 | extracellular | - | GALT | -